Pathway: Metabolic pathways - Oscillibacter hominis (part 2 of 2)
KEGG pathway ohi01100
Organism: Oscillibacter hominis (Prokaryotes > Bacteria > Clostridia > Oscillibacter)
Genes are placed on KEGG's reference pathway by orthology. The organism may not use every step.
Only part of this genome's gene assignments is listed here.

## Further reactions
  Indoleglycerol phosphate <=> Indole. Indoleglycerol phosphate <=> Indole + D-Glyceraldehyde 3-phosphate (R02340, EC 4.2.1.20). Catalysed by tryptophan synthase beta chain: H8790_12855.
  Pantetheine 4'-phosphate <=> Dephospho-CoA. ATP + Pantetheine 4'-phosphate <=> Diphosphate + Dephospho-CoA (R03035, EC 2.7.7.3). Catalysed by pantetheine-phosphate adenylyltransferase: coaD (H8790_09250).
  Acetyl phosphate <=> Acetyl-CoA. Acetyl-CoA + Orthophosphate <=> CoA + Acetyl phosphate (R00230, EC 2.3.1.8). Catalysed by phosphate acetyltransferase: pta (H8790_12585).
  10-Formyltetrahydrofolate <=> 5,10-Methenyltetrahydrofolate. 5,10-Methenyltetrahydrofolate + H2O <=> 10-Formyltetrahydrofolate + H+ (R01655, EC 3.5.4.9). Catalysed by methylenetetrahydrofolate dehydrogenase (NADP+) / methenyltetrahydrofolate cyclohydrolase: folD (H8790_07135).
  5,10-Methenyltetrahydrofolate <=> 5,10-Methylenetetrahydrofolate. 5,10-Methylenetetrahydrofolate + NADP+ <=> 5,10-Methenyltetrahydrofolate + NADPH (R01220, EC 1.5.1.5). Catalysed by methylenetetrahydrofolate dehydrogenase (NADP+) / methenyltetrahydrofolate cyclohydrolase: folD.
  2-Oxo-3-hydroxy-4-phosphobutanoate <=> O-Phospho-4-hydroxy-L-threonine. O-Phospho-4-hydroxy-L-threonine + 2-Oxoglutarate <=> 2-Oxo-3-hydroxy-4-phosphobutanoate + L-Glutamate (R05085, EC 2.6.1.52). Catalysed by phosphoserine aminotransferase: serC.
  Adenosine <=> Inosine. Adenosine + H2O <=> Inosine + Ammonia (R01560, EC 3.5.4.4). Catalysed by adenosine deaminase: add (H8790_13300).
  Inosine <=> Hypoxanthine. Inosine + Orthophosphate <=> Hypoxanthine + alpha-D-Ribose 1-phosphate (R01863, EC 2.4.2.1). Catalysed by purine-nucleoside phosphorylase: deoD.
  Hypoxanthine <=> Xanthine. Hypoxanthine + NAD+ + H2O <=> Xanthine + NADH + H+ (R01768, EC 1.17.1.4). Catalysed by xanthine dehydrogenase molybdenum-binding subunit: xdhA (H8790_04945); xanthine dehydrogenase FAD-binding subunit: xdhB (H8790_04950).
  Xanthine <=> Urate. Xanthine + NAD+ + H2O <=> Urate + NADH + H+ (R02103, EC 1.17.1.4). Catalysed by xanthine dehydrogenase molybdenum-binding subunit: xdhA; xanthine dehydrogenase FAD-binding subunit: xdhB.
  Thiamin monophosphate <=> Thiamine. Thiamin monophosphate + H2O <=> Thiamine + Orthophosphate (R02135, EC 3.1.3.100). Catalysed by ribosome biogenesis GTPase / thiamine phosphate phosphatase: rsgA (H8790_06220).
  5,6-Dihydrouracil <=> 3-Ureidopropionate. 5,6-Dihydrouracil + H2O <=> 3-Ureidopropionate (R02269, EC 3.5.2.2). Catalysed by dihydropyrimidinase: hydA (H8790_04475).
  (R)-5,6-Dihydrothymine <=> (R)-3-Ureidoisobutyrate. (R)-5,6-Dihydrothymine + H2O <=> (R)-3-Ureidoisobutyrate (R03055, EC 3.5.2.2). Catalysed by dihydropyrimidinase: hydA.
  Carbamoyl phosphate <=> N-Carbamoyl-L-aspartate. Carbamoyl phosphate + L-Aspartate <=> Orthophosphate + N-Carbamoyl-L-aspartate (R01397, EC 2.1.3.2). Catalysed by aspartate carbamoyltransferase catalytic subunit: pyrB (H8790_02580).
  Orotidine 5'-phosphate <=> UMP. Orotidine 5'-phosphate <=> UMP + CO2 (R00965, EC 4.1.1.23). Catalysed by orotidine-5'-phosphate decarboxylase: pyrF (H8790_02590).
  ADP-glucose <=> Amylose. ADP-glucose + Amylose <=> ADP + Amylose (R02421, EC 2.4.1.21). Catalysed by starch synthase: glgA (H8790_00960).
  Amylose <=> Starch (R02110, EC 2.4.1.18). Catalysed by 1,4-alpha-glucan branching enzyme: glgB (H8790_00945).
  dUMP <=> dTMP. dUMP + 5,10-Methylenetetrahydrofolate <=> Dihydrofolate + dTMP (R02101, EC 2.1.1.45). Catalysed by thymidylate synthase: thyA (H8790_01865).
  Indoleglycerol phosphate <=> L-Tryptophan. L-Serine + Indoleglycerol phosphate <=> L-Tryptophan + D-Glyceraldehyde 3-phosphate + H2O (R02722, EC 4.2.1.20). Catalysed by tryptophan synthase beta chain: H8790_12855.
  L-Tyrosine <=> 3-(4-Hydroxyphenyl)pyruvate. L-Tyrosine + 2-Oxoglutarate <=> 3-(4-Hydroxyphenyl)pyruvate + L-Glutamate (R00734, EC 2.6.1.1). Catalysed by aspartate aminotransferase: H8790_08825.
  GTP <=> (8S)-3',8-Cyclo-7,8-dihydroguanosine 5'-triphosphate. GTP + S-Adenosyl-L-methionine + Reduced acceptor <=> (8S)-3',8-Cyclo-7,8-dihydroguanosine 5'-triphosphate + 5'-Deoxyadenosine + L-Methionine + Acceptor (R09394, EC 4.1.99.22). Catalysed by GTP 3',8-cyclase: moaA (H8790_00120).
  (8S)-3',8-Cyclo-7,8-dihydroguanosine 5'-triphosphate <=> Precursor Z. (8S)-3',8-Cyclo-7,8-dihydroguanosine 5'-triphosphate + H2O <=> Precursor Z + Diphosphate (R11372, EC 4.6.1.17). Catalysed by cyclic pyranopterin monophosphate synthase: moaC (H8790_00115).
  S-Adenosyl-L-methionine <=> S-Adenosyl-L-homocysteine. S-Adenosyl-L-methionine + DNA cytosine <=> S-Adenosyl-L-homocysteine + 5-Methylcytosine in DNA (R04858, EC 2.1.1.37). Catalysed by DNA (cytosine-5)-methyltransferase 1: dcm (H8790_02200), dcm (H8790_03955).
  (R)-2-Methylmalate <=> 2-Methylmaleate. (R)-2-Methylmalate <=> 2-Methylmaleate + H2O (R03896, EC 4.2.1.35). Catalysed by 3-isopropylmalate/(R)-2-methylmalate dehydratase small subunit: leuD.
  2-Methylmaleate <=> D-erythro-3-Methylmalate. 2-Methylmaleate + H2O <=> D-erythro-3-Methylmalate (R03898, EC 4.2.1.35). Catalysed by 3-isopropylmalate/(R)-2-methylmalate dehydratase small subunit: leuD.
  D-erythro-3-Methylmalate <=> 2-Oxobutanoate. 2-Oxobutanoate + CO2 + NADH + H+ <=> D-erythro-3-Methylmalate + NAD+ (R00994, EC 1.1.1.85). Catalysed by 3-isopropylmalate dehydrogenase: leuB.
  (S)-1-Pyrroline-5-carboxylate <=> L-Proline. L-Proline + NAD+ <=> (S)-1-Pyrroline-5-carboxylate + NADH + H+ (R01248, EC 1.5.1.2). Catalysed by pyrroline-5-carboxylate reductase: proC.
  Phenylpyruvate <=> L-Phenylalanine. L-Phenylalanine + 2-Oxoglutarate <=> Phenylpyruvate + L-Glutamate (R00694, EC 2.6.1.1). Catalysed by aspartate aminotransferase: H8790_08825.
  Starch <=> D-Glucose 1-phosphate. Starch + Orthophosphate <=> Amylose + D-Glucose 1-phosphate (R02111, EC 2.4.1.1). Catalysed by 4-alpha-glucanotransferase: malQ (H8790_00055).
  UDP-N-acetyl-alpha-D-glucosamine <=> UDP-N-acetyl-D-mannosamine (R00420, EC 5.1.3.14). Catalysed by UDP-N-acetylglucosamine 2-epimerase (non-hydrolysing): wecB (H8790_06670).
  Hexadecanoic acid <=> Palmitoyl-CoA. ATP + Hexadecanoic acid + CoA <=> AMP + Palmitoyl-CoA + Diphosphate (R01280, EC 6.2.1.3). Catalysed by long-chain-fatty-acid---CoA ligase: H8790_01825.
  2-Oxoadipate <=> Glutaryl-CoA. 2-Oxoadipate + CoA + NAD+ <=> Glutaryl-CoA + CO2 + NADH + H+ (R01933, EC 1.2.1.-). Catalysed by dihydrolipoyl dehydrogenase: lpdA.
  Malonyl-[acyl-carrier protein] + Hexadecanoyl-[acp] <=> 3-Oxostearoyl-[acp]. Hexadecanoyl-[acp] + Malonyl-[acyl-carrier protein] <=> 3-Oxostearoyl-[acp] + Acyl-carrier protein + CO2 (R07762, EC 2.3.1.179). Catalysed by 3-oxoacyl-[acyl-carrier-protein] synthase II: fabF.
  (3R)-3-Hydroxyoctadecanoyl-[acyl-carrier protein] <=> (2E)-Octadecenoyl-[acp]. (3R)-3-Hydroxyoctadecanoyl-[acyl-carrier protein] <=> (2E)-Octadecenoyl-[acp] + H2O (R07764, EC 2.3.1.-, 4.2.1.-). Catalysed by 3-hydroxyacyl-[acyl-carrier-protein] dehydratase: fabZ.
  Propanoyl-CoA <=> Propanoyl phosphate. Propanoyl-CoA + Orthophosphate <=> Propanoyl phosphate + CoA (R00921, EC 2.3.1.8). Catalysed by phosphate acetyltransferase: pta.
  L-Glutamate <=> L-Glutamine. L-Glutamine + H2O <=> L-Glutamate + Ammonia (R00256, EC 3.5.1.2, 6.3.5.5). Catalysed by glutaminase: glsA (H8790_12005); carbamoyl-phosphate synthase large subunit: carB; carbamoyl-phosphate synthase small subunit: carA.
  2-Oxoglutaramate <=> 2-Oxoglutarate. 2-Oxoglutaramate + H2O <=> 2-Oxoglutarate + Ammonia (R00269, EC 3.5.1.3). Catalysed by omega-amidase: H8790_04550.
  2-Oxoglutarate <=> L-Glutamate. 2 L-Glutamate + NADP+ <=> L-Glutamine + 2-Oxoglutarate + NADPH + H+ (R00114, EC 1.4.1.13). Catalysed by glutamate synthase (NADPH) small chain: gltA.
  (4R)-4-Hydroxy-2-oxoglutarate <=> L-erythro-4-Hydroxyglutamate. L-erythro-4-Hydroxyglutamate + 2-Oxoglutarate <=> (4R)-4-Hydroxy-2-oxoglutarate + L-Glutamate (R05052, EC 2.6.1.1). Catalysed by aspartate aminotransferase: H8790_08825.
  L-Threonine <=> L-2-Amino-3-oxobutanoic acid. L-Threonine + NAD+ <=> L-2-Amino-3-oxobutanoic acid + NADH + H+ (R01465, EC 1.1.1.103). Catalysed by threonine 3-dehydrogenase: tdh (H8790_08415).
  (S)-Lactate <=> (R)-Lactate (R01450, EC 5.1.2.1). Catalysed by lactate racemase: larA (H8790_00165).
  Pyruvate <=> L-Cysteine. L-Cysteine + H2O <=> Hydrogen sulfide + Pyruvate + Ammonia (R00782, EC 4.4.1.13). Catalysed by cysteine-S-conjugate beta-lyase: H8790_04870.
  L-Cystine <=> Thiocysteine. L-Cystine + H2O <=> Pyruvate + Ammonia + Thiocysteine (R02408, EC 4.4.1.13). Catalysed by cysteine-S-conjugate beta-lyase: H8790_04870.
  L-Cysteate <=> 3-Sulfopyruvate. L-Cysteate + 2-Oxoglutarate <=> 3-Sulfopyruvate + L-Glutamate (R02433, EC 2.6.1.1). Catalysed by aspartate aminotransferase: H8790_08825.
  3-Sulfinylpyruvate <=> 3-Sulfino-L-alanine. 3-Sulfino-L-alanine + 2-Oxoglutarate <=> 3-Sulfinylpyruvate + L-Glutamate (R02619, EC 2.6.1.1). Catalysed by aspartate aminotransferase: H8790_08825.
  Mercaptopyruvate <=> L-Cysteine. L-Cysteine + 2-Oxoglutarate <=> Mercaptopyruvate + Glutamate (R00896, EC 2.6.1.1). Catalysed by aspartate aminotransferase: H8790_08825.
  Phosphoenolpyruvate <=> Pyruvate. Nucleoside triphosphate + Pyruvate <=> NDP + Phosphoenolpyruvate (R02320, EC 2.7.1.40). Catalysed by pyruvate kinase: pyk.
  2-Oxoglutarate <=> Succinyl-CoA. 2-Oxoglutarate + CoA + NAD+ <=> Succinyl-CoA + CO2 + NADH + H+ (R08549, EC 1.2.1.105). Catalysed by dihydrolipoyl dehydrogenase: lpdA.
  D-Glutamate <=> D-Glutamine. D-Glutamine + H2O <=> D-Glutamate + Ammonia (R01579, EC 3.5.1.2). Catalysed by glutaminase: glsA.
  GDP <=> GTP. GTP + Pyruvate <=> GDP + Phosphoenolpyruvate (R00430, EC 2.7.1.40). Catalysed by pyruvate kinase: pyk.
  Guanine <=> GMP. GMP + Diphosphate <=> Guanine + 5-Phospho-alpha-D-ribose 1-diphosphate (R01229, EC 2.4.2.8). Catalysed by hypoxanthine phosphoribosyltransferase: hpt (H8790_13685).
  Xanthine <=> Xanthosine 5'-phosphate. Xanthosine 5'-phosphate + Diphosphate <=> Xanthine + 5-Phospho-alpha-D-ribose 1-diphosphate (R02142, EC 2.4.2.8). Catalysed by hypoxanthine phosphoribosyltransferase: hpt.
  Xanthosine <=> Xanthine. Xanthosine + Orthophosphate <=> Xanthine + alpha-D-Ribose 1-phosphate (R02297, EC 2.4.2.1). Catalysed by purine-nucleoside phosphorylase: deoD.
  Deoxyguanosine <=> dGMP. dGMP + H2O <=> Deoxyguanosine + Orthophosphate (R01968, EC 3.1.3.89). Catalysed by 5'-deoxynucleotidase: yfbR (H8790_00710).
  Deoxyguanosine <=> Guanine. Deoxyguanosine + Orthophosphate <=> Guanine + 2-Deoxy-D-ribose 1-phosphate (R01969, EC 2.4.2.1). Catalysed by purine-nucleoside phosphorylase: deoD.
  Adenosine <=> Adenine. Adenosine + Orthophosphate <=> Adenine + alpha-D-Ribose 1-phosphate (R01561, EC 2.4.2.1). Catalysed by purine-nucleoside phosphorylase: deoD.
  dATP <=> dADP. dATP + Pyruvate <=> dADP + Phosphoenolpyruvate (R01138, EC 2.7.1.40). Catalysed by pyruvate kinase: pyk.
  dAMP <=> Deoxyadenosine. dAMP + H2O <=> Deoxyadenosine + Orthophosphate (R02088, EC 3.1.3.89). Catalysed by 5'-deoxynucleotidase: yfbR.
  Deoxyadenosine <=> Deoxyinosine. Deoxyadenosine + H2O <=> Deoxyinosine + Ammonia (R02556, EC 3.5.4.4). Catalysed by adenosine deaminase: add.
  Deoxyadenosine <=> Adenine. Deoxyadenosine + Orthophosphate <=> Adenine + 2-Deoxy-D-ribose 1-phosphate (R02557, EC 2.4.2.1). Catalysed by purine-nucleoside phosphorylase: deoD.
  Hypoxanthine <=> Adenine. Adenine + H2O <=> Hypoxanthine + Ammonia (R01244, EC 3.5.4.2). Catalysed by adenine deaminase: ade (H8790_03055).
  Hypoxanthine <=> Deoxyinosine. Deoxyinosine + Orthophosphate <=> Hypoxanthine + 2-Deoxy-D-ribose 1-phosphate (R02748, EC 2.4.2.1). Catalysed by purine-nucleoside phosphorylase: deoD.
  IMP <=> Hypoxanthine. IMP + Diphosphate <=> Hypoxanthine + 5-Phospho-alpha-D-ribose 1-diphosphate (R01132, EC 2.4.2.8). Catalysed by hypoxanthine phosphoribosyltransferase: hpt.
  Dimethylallyl diphosphate <=> tRNA containing 6-isopentenyladenosine. Dimethylallyl diphosphate + tRNA adenine <=> Diphosphate + tRNA containing 6-isopentenyladenosine (R01122, EC 2.5.1.75). Catalysed by tRNA dimethylallyltransferase: miaA (H8790_12530).
  2-Oxobutanoate <=> Propanoyl-CoA. 2 Oxidized ferredoxin + 2-Oxobutanoate + CoA <=> 2 Reduced ferredoxin + Propanoyl-CoA + CO2 + 2 H+ (R01199, EC 1.2.7.1). Catalysed by pyruvate ferredoxin oxidoreductase alpha subunit: porA; 2-oxoisovalerate/pyruvate ferredoxin oxidoreductase gamma subunit: H8790_09390.
  (S)-3-Methyl-2-oxopentanoic acid <=> (S)-2-Methylbutanoyl-CoA. (S)-3-Methyl-2-oxopentanoic acid + CoA + 2 Oxidized ferredoxin <=> (S)-2-Methylbutanoyl-CoA + CO2 + 2 Reduced ferredoxin + H+ (R08567, EC 1.2.7.7). Catalysed by 2-oxoisovalerate/pyruvate ferredoxin oxidoreductase gamma subunit: H8790_09390.
  D-Fructose 1-phosphate <=> Glycerone phosphate. D-Fructose 1-phosphate <=> Glycerone phosphate + D-Glyceraldehyde (R02568, EC 4.1.2.13). Catalysed by fructose-bisphosphate aldolase, class II: fba.
  CTP <=> CMP. CTP + H2O <=> CMP + Diphosphate (R00515, EC 3.6.1.-). Catalysed by nucleoside triphosphate pyrophosphatase: maf (H8790_12330).
  Cytidine <=> Uridine. Cytidine + H2O <=> Uridine + Ammonia (R01878, EC 3.5.4.5). Catalysed by cytidine deaminase: cdd (H8790_09725).
  Uracil <=> Pseudouridine 5'-phosphate. Uracil + D-Ribose 5-phosphate <=> Pseudouridine 5'-phosphate + H2O (R01055, EC 4.2.1.70). Catalysed by pseudouridylate synthase: H8790_01055.
  CMP <=> Cytidine. ATP + Cytidine <=> ADP + CMP (R00513, EC 2.7.1.48). Catalysed by uridine kinase: H8790_11835.
  CMP <=> Cytidine. UTP + Cytidine <=> UDP + CMP (R00516). Catalysed by uridine kinase: H8790_11835.
  CMP <=> Cytidine. GTP + Cytidine <=> GDP + CMP (R00517, EC 2.7.1.48). Catalysed by uridine kinase: H8790_11835.
  CMP <=> Cytidine. dATP + Cytidine <=> dADP + CMP (R01548). Catalysed by uridine kinase: H8790_11835.
  CMP <=> Cytidine. dGTP + Cytidine <=> dGDP + CMP (R02091). Catalysed by uridine kinase: H8790_11835.
  CMP <=> Cytidine. dCTP + Cytidine <=> dCDP + CMP (R02371). Catalysed by uridine kinase: H8790_11835.
  CMP <=> Cytidine. dUTP + Cytidine <=> dUDP + CMP (R02372). Catalysed by uridine kinase: H8790_11835.
  Hydroxyproline <=> L-1-Pyrroline-3-hydroxy-5-carboxylate. Hydroxyproline + NAD+ <=> L-1-Pyrroline-3-hydroxy-5-carboxylate + NADH + H+ (R03291, EC 1.5.1.2). Catalysed by pyrroline-5-carboxylate reductase: proC.
  Hydroxyproline <=> L-1-Pyrroline-3-hydroxy-5-carboxylate. Hydroxyproline + NADP+ <=> L-1-Pyrroline-3-hydroxy-5-carboxylate + NADPH + H+ (R03293, EC 1.5.1.2). Catalysed by pyrroline-5-carboxylate reductase: proC.
  UMP <=> UTP. UTP + H2O <=> UMP + Diphosphate (R00662, EC 3.6.1.-). Catalysed by nucleoside triphosphate pyrophosphatase: maf.
  UMP <=> Uracil. UMP + Diphosphate <=> Uracil + 5-Phospho-alpha-D-ribose 1-diphosphate (R00966, EC 2.4.2.9). Catalysed by uracil phosphoribosyltransferase: upp (H8790_04590).
  UMP <=> Uridine. UTP + Uridine <=> UDP + UMP (R00967). Catalysed by uridine kinase: H8790_11835.
  UMP <=> Uridine. GTP + Uridine <=> GDP + UMP (R00968, EC 2.7.1.48). Catalysed by uridine kinase: H8790_11835.
  UMP <=> Uridine. ITP + Uridine <=> IDP + UMP (R00970). Catalysed by uridine kinase: H8790_11835.
  UMP <=> Uridine. dGTP + Uridine <=> dGDP + UMP (R01880). Catalysed by uridine kinase: H8790_11835.
  UMP <=> Uridine. dTTP + Uridine <=> dTDP + UMP (R02097). Catalysed by uridine kinase: H8790_11835.
  UMP <=> Uridine. dCTP + Uridine <=> dCDP + UMP (R02327). Catalysed by uridine kinase: H8790_11835.
  UMP <=> Uridine. dUTP + Uridine <=> dUDP + UMP (R02332). Catalysed by uridine kinase: H8790_11835.
  Thiamin diphosphate <=> Thiamin monophosphate. Thiamin diphosphate + H2O <=> Thiamin monophosphate + Orthophosphate (R00615, EC 3.6.1.-). Catalysed by ribosome biogenesis GTPase / thiamine phosphate phosphatase: rsgA.
  L-Homocysteine <=> L-Methionine. S-Methyl-L-methionine + L-Homocysteine <=> 2 L-Methionine (R11063, EC 2.1.1.10). Catalysed by homocysteine S-methyltransferase: mmuM (H8790_02870).
  UDP-N-acetylmuramoyl-L-alanyl-gamma-D-glutamyl-meso-2,6-diaminopimelate <=> UDP-N-acetylmuramoyl-L-alanyl-D-glutamyl-6-carboxy-L-lysyl-D-alanyl-D-alanine. ATP + UDP-N-acetylmuramoyl-L-alanyl-gamma-D-glutamyl-meso-2,6-diaminopimelate + D-Alanyl-D-alanine <=> ADP + Orthophosphate + UDP-N-acetylmuramoyl-L-alanyl-D-glutamyl-6-carboxy-L-lysyl-D-alanyl-D-alanine (R04617, EC 6.3.2.10). Catalysed by UDP-N-acetylmuramoyl-tripeptide--D-alanyl-D-alanine ligase: H8790_04620.
  Undecaprenyl-diphospho-N-acetylmuramoyl-L-alanyl-D-glutamyl-meso-2,6-diaminopimeloyl-D-alanyl-D-alanine <=> Undecaprenyl-diphospho-N-acetylmuramoyl-(N-acetylglucosamine)-L-alanyl-D-glutamyl-meso-2,6-diaminopimeloyl-D-alanyl-D-alanine. Undecaprenyl-diphospho-N-acetylmuramoyl-L-alanyl-D-glutamyl-meso-2,6-diaminopimeloyl-D-alanyl-D-alanine + UDP-N-acetyl-alpha-D-glucosamine <=> Undecaprenyl-diphospho-N-acetylmuramoyl-(N-acetylglucosamine)-L-alanyl-D-glutamyl-meso-2,6-diaminopimeloyl-D-alanyl-D-alanine + UDP (R05032, EC 2.4.1.227). Catalysed by UDP-N-acetylglucosamine--N-acetylmuramyl-(pentapeptide) pyrophosphoryl-undecaprenol N-acetylglucosamine transferase: murG (H8790_09205).
  Nicotinate <=> 6-Hydroxynicotinate. Nicotinate + NADP+ + H2O <=> 6-Hydroxynicotinate + NADPH + H+ (R01720, EC 1.17.1.5). Catalysed by nicotinate dehydrogenase large molybdopterin subunit: H8790_04685; nicotinate dehydrogenase medium molybdopterin subunit: H8790_04690.
  Nicotinate D-ribonucleoside <=> Nicotinate. Nicotinate D-ribonucleoside + Orthophosphate <=> Nicotinate + alpha-D-Ribose 1-phosphate + H+ (R02295, EC 2.4.2.1). Catalysed by purine-nucleoside phosphorylase: deoD.
  dGDP <=> dGTP. dGTP + Pyruvate <=> dGDP + Phosphoenolpyruvate (R01858, EC 2.7.1.40). Catalysed by pyruvate kinase: pyk.
  dGDP <=> dGMP. ATP + dGMP <=> ADP + dGDP (R02090, EC 2.7.4.8). Catalysed by guanylate kinase: gmk.
  4-Methyl-2-oxopentanoate <=> 3-Methylbutanoyl-CoA. 4-Methyl-2-oxopentanoate + CoA + 2 Oxidized ferredoxin <=> 3-Methylbutanoyl-CoA + CO2 + 2 Reduced ferredoxin + H+ (R08566, EC 1.2.7.7). Catalysed by 2-oxoisovalerate/pyruvate ferredoxin oxidoreductase gamma subunit: H8790_09390.
  L-Alanine <=> D-Alanine (R00401, EC 5.1.1.1). Catalysed by alanine racemase: alr (H8790_06810), alr (H8790_07090).
  L-Citrulline <=> L-Arginine. L-Arginine + H2O <=> L-Citrulline + Ammonia (R00552, EC 3.5.3.6). Catalysed by arginine deiminase: arcA (H8790_13725).
  Indole <=> L-Tryptophan. L-Serine + Indole <=> L-Tryptophan + H2O (R00674, EC 4.2.1.20). Catalysed by tryptophan synthase beta chain: H8790_12855.
  O-Phospho-L-serine <=> L-Cysteine. O-Phospho-L-serine + Hydrogen sulfide <=> L-Cysteine + Orthophosphate (R07274, EC 2.5.1.47). Catalysed by cysteine synthase: cysK.
  dTTP <=> dTMP. dTTP + H2O <=> dTMP + Diphosphate (R11323, EC 3.6.1.-). Catalysed by nucleoside triphosphate pyrophosphatase: maf.
  Thymidine <=> dTMP. dTMP + H2O <=> Thymidine + Orthophosphate (R01569, EC 3.1.3.89). Catalysed by 5'-deoxynucleotidase: yfbR.
  Maltose <=> D-Glucose. Amylose + n D-Glucose <=> n Maltose (R05196, EC 2.4.1.25). Catalysed by 4-alpha-glucanotransferase: malQ.
  sn-Glycerol 3-phosphate <=> Glycerone phosphate. sn-Glycerol 3-phosphate + NAD+ <=> Glycerone phosphate + NADH + H+ (R00842, EC 1.1.1.94). Catalysed by glycerol-3-phosphate dehydrogenase (NAD(P)+): H8790_05805.
  sn-Glycerol 3-phosphate <=> Glycerone phosphate. sn-Glycerol 3-phosphate + NADP+ <=> Glycerone phosphate + NADPH + H+ (R00844, EC 1.1.1.94). Catalysed by glycerol-3-phosphate dehydrogenase (NAD(P)+): H8790_05805.
  sn-Glycerol 3-phosphate <=> Glycerol. ATP + Glycerol <=> ADP + sn-Glycerol 3-phosphate (R00847, EC 2.7.1.30). Catalysed by glycerol kinase: glpK (H8790_04510), glpK (H8790_04515), glpK (H8790_09365).
  1,2-Diacyl-sn-glycerol <=> 3-D-Glucosyl-1,2-diacylglycerol. UDP-glucose + 1,2-Diacyl-sn-glycerol <=> UDP + 3-D-Glucosyl-1,2-diacylglycerol (R02689, EC 2.4.1.315). Catalysed by processive 1,2-diacylglycerol beta-glucosyltransferase: H8790_01580.
  3-D-Glucosyl-1,2-diacylglycerol <=> Diglucosyldiacylglycerol. 3-D-Glucosyl-1,2-diacylglycerol + UDP-glucose <=> Diglucosyldiacylglycerol + UDP (R04377, EC 2.4.1.315). Catalysed by processive 1,2-diacylglycerol beta-glucosyltransferase: H8790_01580.
  CDP-diacylglycerol <=> Phosphatidylglycerophosphate. CDP-diacylglycerol + sn-Glycerol 3-phosphate <=> CMP + Phosphatidylglycerophosphate (R01801, EC 2.7.8.5). Catalysed by CDP-diacylglycerol---glycerol-3-phosphate 3-phosphatidyltransferase: pgsA (H8790_09395).
  Cardiolipin <=> Phosphatidylglycerol. 2 Phosphatidylglycerol <=> Cardiolipin + Glycerol (R07390, EC 2.7.8.-). Catalysed by cardiolipin synthase A/B: cls (H8790_04845), cls (H8790_06940).
  D-Ornithine <=> D-Arginine. D-Arginine + H2O <=> D-Ornithine + Urea (R02458, EC 3.5.3.10). Catalysed by guanidinobutyrase / D-arginase: speB (H8790_11140).
  Cys-Gly <=> Glycine + L-Cysteine. Cys-Gly + H2O <=> L-Cysteine + Glycine (R00899, EC 3.4.13.-). Catalysed by dipeptidase D: H8790_03565.
  R-S-Cysteinylglycine <=> S-Substituted L-cysteine. R-S-Cysteinylglycine + H2O <=> S-Substituted L-cysteine + Glycine (R04951, EC 3.4.13.-). Catalysed by dipeptidase D: H8790_03565.
  L-Asparagine <=> L-Aspartate. ATP + L-Aspartate + L-Glutamine + H2O <=> AMP + Diphosphate + L-Asparagine + L-Glutamate (R00578, EC 6.3.5.4). Catalysed by asparagine synthase (glutamine-hydrolysing): asnB (H8790_13260).
  D-Ribose <=> D-Ribose 5-phosphate. ATP + D-Ribose <=> ADP + D-Ribose 5-phosphate (R01051, EC 2.7.1.15). Catalysed by ribokinase: rbsK (H8790_09025).
  2-Oxosuccinamate <=> Oxaloacetate. 2-Oxosuccinamate + H2O <=> Oxaloacetate + Ammonia (R00348, EC 3.5.1.3). Catalysed by omega-amidase: H8790_04550.
  Deoxycytidine <=> dCMP. dCMP + H2O <=> Deoxycytidine + Orthophosphate (R01664, EC 3.1.3.89). Catalysed by 5'-deoxynucleotidase: yfbR.
  O-Acetyl-L-homoserine <=> L-Homoserine. Acetyl-CoA + L-Homoserine <=> CoA + O-Acetyl-L-homoserine (R01776, EC 2.3.1.31). Catalysed by homoserine O-succinyltransferase/O-acetyltransferase: metA.
  Nicotinamide-beta-riboside <=> Nicotinamide. Nicotinamide-beta-riboside + Orthophosphate <=> Nicotinamide + alpha-D-Ribose 1-phosphate (R02294, EC 2.4.2.1). Catalysed by purine-nucleoside phosphorylase: deoD.
  Nicotinamide D-ribonucleotide <=> NAD+. ATP + Nicotinamide D-ribonucleotide <=> Diphosphate + NAD+ (R00137, EC 2.7.7.18). Catalysed by nicotinate-nucleotide adenylyltransferase: nadD.
  Deoxycytidine <=> Deoxyuridine. Deoxycytidine + H2O <=> Deoxyuridine + Ammonia (R02485, EC 3.5.4.5). Catalysed by cytidine deaminase: cdd.
  Deoxyuridine <=> dUMP. dUMP + H2O <=> Deoxyuridine + Orthophosphate (R02102, EC 3.1.3.89). Catalysed by 5'-deoxynucleotidase: yfbR.
  Deoxyuridine <=> Uracil. Deoxyuridine + Orthophosphate <=> Uracil + 2-Deoxy-D-ribose 1-phosphate (R02484, EC 2.4.2.3, 2.4.2.1). Catalysed by uridine phosphorylase: udp; purine-nucleoside phosphorylase: deoD.
  (R)-S-Lactoylglutathione <=> Methylglyoxal. (R)-S-Lactoylglutathione <=> Glutathione + Methylglyoxal (R02530, EC 4.4.1.5). Catalysed by lactoylglutathione lyase: H8790_01585.
  2-Deoxy-D-ribose 5-phosphate <=> D-Glyceraldehyde 3-phosphate. 2-Deoxy-D-ribose 5-phosphate <=> D-Glyceraldehyde 3-phosphate + Acetaldehyde (R01066, EC 4.1.2.4). Catalysed by deoxyribose-phosphate aldolase: deoC (H8790_09905).
  2-Deoxy-D-ribose 5-phosphate <=> Deoxyribose. 2-Deoxy-D-ribose 5-phosphate + ADP <=> Deoxyribose + ATP (R02750, EC 2.7.1.15). Catalysed by ribokinase: rbsK.
  (3R)-3-Hydroxyacyl-[acyl-carrier protein] <=> trans-2,3-Dehydroacyl-[acyl-carrier protein]. (3R)-3-Hydroxyacyl-[acyl-carrier protein] <=> trans-2,3-Dehydroacyl-[acyl-carrier protein] + H2O (R10208, EC 4.2.1.59). Catalysed by 3-hydroxyacyl-[acyl-carrier-protein] dehydratase: fabZ.
  UDP-N-acetylmuramoyl-L-alanyl-gamma-D-glutamyl-L-lysine <=> UDPMurNAc(oyl-L-Ala-D-gamma-Glu-L-Lys-D-Ala-D-Ala). ATP + UDP-N-acetylmuramoyl-L-alanyl-gamma-D-glutamyl-L-lysine + D-Alanyl-D-alanine <=> ADP + Orthophosphate + UDPMurNAc(oyl-L-Ala-D-gamma-Glu-L-Lys-D-Ala-D-Ala) (R04573, EC 6.3.2.10). Catalysed by UDP-N-acetylmuramoyl-tripeptide--D-alanyl-D-alanine ligase: H8790_04620.
  MurAc(oyl-L-Ala-D-gamma-Glu-L-Lys-D-Ala-D-Ala)-diphospho-undecaprenol <=> Undecaprenyl-diphospho-N-acetylmuramoyl-(N-acetylglucosamine)-L-alanyl-gamma-D-glutamyl-L-lysyl-D-alanyl-D-alanine. MurAc(oyl-L-Ala-D-gamma-Glu-L-Lys-D-Ala-D-Ala)-diphospho-undecaprenol + UDP-N-acetyl-alpha-D-glucosamine <=> Undecaprenyl-diphospho-N-acetylmuramoyl-(N-acetylglucosamine)-L-alanyl-gamma-D-glutamyl-L-lysyl-D-alanyl-D-alanine + UDP (R05662, EC 2.4.1.227). Catalysed by UDP-N-acetylglucosamine--N-acetylmuramyl-(pentapeptide) pyrophosphoryl-undecaprenol N-acetylglucosamine transferase: murG.
  Undecaprenyl-diphospho-N-acetylmuramoyl-(N-acetylglucosamine)-L-alanyl-gamma-D-glutamyl-L-lysyl-D-alanyl-D-alanine <=> Undecaprenyl-diphospho-N-acetylmuramoyl-(N-acetylglucosamine)-L-alanyl-D-isoglutaminyl-L-lysyl-D-alanyl-D-alanine. ATP + Undecaprenyl-diphospho-N-acetylmuramoyl-(N-acetylglucosamine)-L-alanyl-gamma-D-glutamyl-L-lysyl-D-alanyl-D-alanine + Ammonia <=> ADP + Orthophosphate + Undecaprenyl-diphospho-N-acetylmuramoyl-(N-acetylglucosamine)-L-alanyl-D-isoglutaminyl-L-lysyl-D-alanyl-D-alanine (R05030, EC 6.3.5.13). Catalysed by lipid II isoglutaminyl synthase (glutamine-hydrolysing): H8790_12900.
  UDP-N-acetylmuramoyl-L-alanine <=> UDP-N-acetylmuramate. ATP + UDP-N-acetylmuramate + L-Alanine <=> ADP + Orthophosphate + UDP-N-acetylmuramoyl-L-alanine (R03193, EC 6.3.2.8). Catalysed by UDP-N-acetylmuramate--alanine ligase: murC (H8790_07515).
  Carbamate <=> Carbamoyl phosphate. ATP + Carbamate <=> ADP + Carbamoyl phosphate (R01395, EC 6.3.5.5). Catalysed by carbamoyl-phosphate synthase large subunit: carB; carbamoyl-phosphate synthase small subunit: carA.
  D-Allose 6-phosphate <=> D-Allulose 6-phosphate (R09030, EC 5.3.1.6). Catalysed by ribose 5-phosphate isomerase B: rpiB.
  Hydrogen selenide <=> Selenophosphoric acid. ATP + Hydrogen selenide + H2O <=> AMP + Selenophosphoric acid + Orthophosphate (R03595, EC 2.7.9.3). Catalysed by selenide, water dikinase: selD (H8790_04980).
  2-Hydroxyglutarate <=> 2-Hydroxyglutaryl-CoA. Acetyl-CoA + 2-Hydroxyglutarate <=> Acetate + 2-Hydroxyglutaryl-CoA (R04000, EC 2.8.3.12). Catalysed by glutaconate CoA-transferase, subunit B: H8790_01020.
  L-Selenocystathionine <=> Selenohomocysteine. L-Selenocystathionine + H2O <=> Selenohomocysteine + Ammonia + Pyruvate (R04941, EC 4.4.1.13). Catalysed by cysteine-S-conjugate beta-lyase: H8790_04870.
  L-Selenomethionine <=> Selenomethionyl-tRNA(Met). ATP + L-Selenomethionine + tRNA(Met) <=> AMP + Diphosphate + Selenomethionyl-tRNA(Met) (R04773, EC 6.1.1.10). Catalysed by methionyl-tRNA synthetase: metG (H8790_12060).
  Acyl-[acyl-carrier protein] <=> Acyl phosphate. Acyl-[acyl-carrier protein] + Orthophosphate <=> Acyl phosphate + Acyl-carrier protein (R12240, EC 2.3.1.274). Catalysed by phosphate acyltransferase: plsX (H8790_01700).
  Acyl-[acyl-carrier protein] + Malonyl-[acyl-carrier protein] <=> 3-Oxoacyl-[acyl-carrier protein] + CO2 + Acyl-carrier protein (R02768, EC 2.3.1.179). Catalysed by 3-oxoacyl-[acyl-carrier-protein] synthase II: fabF.

## Other genes on the map
  H8790_05675: V-type ATP synthase subunit D [K02120]
  H8790_06370: D-alanyl-D-alanine carboxypeptidase [K07258; EC 3.4.16.4]
  H8790_07285: M15 family metallopeptidase [K07260; EC 3.4.17.14]

## Modules complete in this genome
  Valine/isoleucine biosynthesis, pyruvate => valine / 2-oxobutanoate => isoleucine (M00019)
  Cysteine biosynthesis, serine => cysteine (M00021)
  Ornithine biosynthesis, glutamate => ornithine (M00028)
  beta-Oxidation, acyl-CoA synthesis (M00086)
  Proline biosynthesis, glutamate => proline (M00015)
  V/A-type ATPase, prokaryotes (M00159)
  Phosphate acetyltransferase-acetate kinase pathway, acetyl-CoA => acetate (M00579)
  Leucine biosynthesis, 2-oxoisovalerate => 2-oxoisocaproate (M00432)
  Fatty acid biosynthesis, elongation (M00083)
  Pyruvate oxidation, pyruvate => acetyl-CoA (M00307)
  Glycogen biosynthesis, glucose-1P => glycogen/starch (M00854)
  UDP-GlcNAc biosynthesis, prokaryotes, Fru-6P => UDP-GlcNAc (M00909)
  UDP-MurNAc biosynthesis, Fru-6P => UDP-MurNAc (M00995)
